A KEGG organism pathway
Organism: Escherichia coli ATCC 8739 (Prokaryotes > Bacteria > Enterobacteria > Escherichia)
Projected from a reference pathway through KEGG orthologs, so not all of it need apply to this organism.

Reactions:
  2-Hydroxy-2,4-pentadienoate => 4-Hydroxy-2-oxopentanoate. 2-Hydroxy-2,4-pentadienoate + H2O <=> 4-Hydroxy-2-oxopentanoate (R02601, EC 4.2.1.80). Catalysed by 2-keto-4-pentenoate hydratase: EcolC_3275.
  4-Hydroxy-2-oxopentanoate => Pyruvate + Acetaldehyde. Acetaldehyde + Pyruvate <=> 4-Hydroxy-2-oxopentanoate (R00750, EC 4.1.3.39). Catalysed by 4-hydroxy 2-oxovalerate aldolase: EcolC_3273.
  Acetaldehyde <=> Acetyl-CoA. Acetaldehyde + CoA + NAD+ <=> Acetyl-CoA + NADH + H+ (R00228, EC 1.2.1.10). Catalysed by acetaldehyde dehydrogenase: EcolC_3274.
  2-Hydroxy-5-methyl-cis,cis-muconate <=> 2-Oxo-5-methyl-cis-muconate (R05389, EC 5.3.2.6). Catalysed by 4-oxalocrotonate tautomerase: EcolC_2195.

Name of this pathway: Xylene degradation - Escherichia coli ATCC 8739
KEGG pathway ecl00622
Class: Metabolism > Xenobiotics biodegradation and metabolism
